Reactions with no subsystem in an organism or community that the file does not name (part 4 of 5)
Subsystem of Mergem of iBsu1103v2 translated to bigg (mergem v1.1.0) (felipeg210303/GEMcompare), a genome-scale metabolic model of an organism or community that the file does not name. It holds 889 reactions and 517 genes.

- NADPH_C21H27N7O17P3 + H+_H + 12-methyl-trans-tridec-2-enoyl-ACP => NADP_C21H26N7O17P3 + 12-methyl-tridecanoyl-ACP in the cytosol. 12-methyl-trans-tridec-2-enoyl-ACP:NADP+ oxidoreductase (A-specific) (EC 1.3.1.0), encoded by peg.864.
- NADPH_C21H27N7O17P3 + H+_H + 4-methyl-3-oxo-hexanoyl-ACP <=> NADP_C21H26N7O17P3 + 4-methyl-3-hydroxy-hexanoyl-ACP in the cytosol. 4-methyl-3-oxo-hexanoyl-ACP:NADP+ oxidoreductase (EC 1.1.1.0), encoded by peg.1593.
- 4-methyl-3-hydroxy-hexanoyl-ACP <=> H2O_H2O + 4-methyl-trans-hex-2-enoyl-ACP in the cytosol. 4-methyl-3-hydroxy-hexanoyl-ACP hydro-lyase (EC 4.2.1.0), encoded by peg.3644.
- NADPH_C21H27N7O17P3 + H+_H + 4-methyl-trans-hex-2-enoyl-ACP => NADP_C21H26N7O17P3 + 4-methyl-hexanoyl-ACP in the cytosol. 4-methyl-trans-hex-2-enoyl-ACP:NADP+ oxidoreductase (A-specific) (EC 1.3.1.0), encoded by peg.864.
- NADP_C21H26N7O17P3 + (R)-3-Hydroxydecanoyl-[acyl-carrier protein] <=> NADPH_C21H27N7O17P3 + H+_H + 3-oxodecanoyl-acp_C21H37N2O9PRS in the cytosol. (3R)-3-Hydroxydecanoyl-[acyl-carrier-protein]NADP+ oxidoreductase (EC 1.1.1.100), encoded by peg.1593.
- NADPH_C21H27N7O17P3 + H+_H + 10-methyl-trans-undec-2-enoyl-ACP => NADP_C21H26N7O17P3 + 10-methyl-undecanoyl-ACP in the cytosol. 10-methyl-trans-undec-2-enoyl-ACP:NADP+ oxidoreductase (A-specific) (EC 1.3.1.0), encoded by peg.864.
- NADP_C21H26N7O17P3 + Sorbitol_C6H14O6 <=> NADPH_C21H27N7O17P3 + H+_H + L-Sorbose_C6H12O6 in the cytosol. D-glucitol:NADP+ oxidoreductase (EC 1.1.1.289), encoded by GROWMATCH.
- NADPH_C21H27N7O17P3 + H+_H + 8-methyl-trans-non-2-enoyl-ACP => NADP_C21H26N7O17P3 + 8-methyl-nonanoyl-ACP in the cytosol. 8-methyl-trans-non-2-enoyl-ACP:NADP+ oxidoreductase (A-specific) (EC 1.3.1.0), encoded by peg.864.
- NADPH_C21H27N7O17P3 + 2 O2_O2 + 2 NO_NO <=> NADP_C21H26N7O17P3 + H+_H + 2 Nitrate_NO3 in the cytosol. nitric oxide, NADPH2:oxygen oxidoreductase (EC 1.14.12.17), encoded by peg.1306.
- NADPH_C21H27N7O17P3 + H+_H + 4-methyl-trans-pent-2-enoyl-ACP => NADP_C21H26N7O17P3 + 4-methyl-pentanoyl-ACP in the cytosol. 4-methyl-trans-pent-2-enoyl-ACP:NADP+ oxidoreductase (A-specific) (EC 1.3.1.0), encoded by peg.864.
- NADP_C21H26N7O17P3 + 2-C-methyl-D-erythritol4-phosphate_C5H12O7P <=> NADPH_C21H27N7O17P3 + H+_H + 1-deoxy-D-xylulose5-phosphate_C5H10O7P in the cytosol. 1-Deoxy-D-xylulose-5-phosphate isomeroreductase (EC 1.1.1.267), encoded by peg.1658.
- H+_H + Malonyl-acyl-carrierprotein-_C14H22N2O10PRS + isobutyryl-ACP => CO2_CO2 + ACP_C11H21N2O7PRS + 4-methyl-3-oxo-pentanoyl-ACP in the cytosol. 2-methylpropionyl-ACP:malonyl-[acyl-carrier-protein] C-acyltransferase (decarboxylating) (EC 2.3.1.0), encoded by (peg.1134 and peg.1135) or (peg.1017 and peg.1135).
- NADPH_C21H27N7O17P3 + H+_H + 11-methyl-trans-dodec-2-enoyl-ACP => NADP_C21H26N7O17P3 + 11-methyl-dodecanoyl-ACP in the cytosol. 11-methyl-trans-dodec-2-enoyl-ACP:NADP+ oxidoreductase (A-specific) (EC 1.3.1.0), encoded by peg.864.
- NADP_C21H26N7O17P3 + tetrahydrodipicolinate_C7H7NO4 <=> NADPH_C21H27N7O17P3 + H+_H + Dihydrodipicolinate_C7H5NO4 in the cytosol. 2,3,4,5-TetrahydrodipicolinateNADP+ oxidoreductase, encoded by peg.2253.
- NADPH_C21H27N7O17P3 + H+_H + 7-methyl-trans-oct-2-enoyl-ACP => NADP_C21H26N7O17P3 + 7-methyl-octanoyl-ACP in the cytosol. 7-methyl-trans-oct-2-enoyl-ACP:NADP+ oxidoreductase (A-specific) (EC 1.3.1.0), encoded by peg.864.
- NADPH_C21H27N7O17P3 + H+_H + ALCTT_C5H7O4 <=> NADP_C21H26N7O17P3 + 2,3-Dihydroxy-isovalerate_C5H9O4 in the cytosol. 2,3-Dihydroxy-3-methylbutanoateNADP+ oxidoreductase (isomerizing), encoded by peg.2832.
- 2,3-Dihydroxy-isovalerate_C5H9O4 <=> H2O_H2O + 3-Methyl-2-oxobutanoate_C5H7O3 in the cytosol. 2,3-Dihydroxy-3-methylbutanoate hydro-lyase, encoded by peg.2193.
- H2O_H2O + Acetyl-CoA_C23H35N7O17P3S + 3-Methyl-2-oxobutanoate_C5H7O3 => CoA_C21H33N7O16P3S + H+_H + 2-Isopropylmalate_C7H10O5 in the cytosol. 3-Carboxy-3-hydroxy-4-methylpentanoate 3-methyl-2-oxobutanoate-lyase (EC 4.1.3.12), encoded by peg.2831.
- 2-Isopropylmalate_C7H10O5 <=> H2O_H2O + 2-Isopropylmaleate_C7H8O4 in the cytosol. 2-Isopropylmalate hydro-lyase, encoded by peg.2829 or peg.2828.
- 3-Isopropylmalate_C7H10O5 <=> H2O_H2O + 2-Isopropylmaleate_C7H8O4 in the cytosol. 3-Isopropylmalate hydro-lyase, encoded by peg.2828 and peg.2829.
- H2O_H2O + Dianteisoheptadecanoylphosphatidylglycerophosphate => Phosphate_HO4P + H+_H + Dianteisoheptadecanoylphosphatidylglycerol in the cytosol. anteisoheptadecanoyl-Phosphatidylglycerophosphate phosphohydrolase (EC 3.1.3.27), encoded by GAPFILLING.
- H+_H + Malonyl-acyl-carrierprotein-_C14H22N2O10PRS + isovaleryl-ACP => CO2_CO2 + ACP_C11H21N2O7PRS + 5-methyl-3-oxo-hexanoyl-ACP in the cytosol. 3-methylbutanoyl-ACP:malonyl-[acyl-carrier-protein] C-acyltransferase (decarboxylating) (EC 2.3.1.0), encoded by (peg.1134 and peg.1135) or (peg.1017 and peg.1135).
- NADPH_C21H27N7O17P3 + H+_H + 14-methyl-trans-hexa-dec-2-enoyl-ACP => NADP_C21H26N7O17P3 + 14-methyl-hexa-decanoyl-ACP in the cytosol. 14-methyl-trans-hexa-dec-2-enoyl-ACP:NADP+ oxidoreductase (A-specific) (EC 1.3.1.0), encoded by peg.864.
- NADP_C21H26N7O17P3 + Pantoate_C6H11O4 <=> NADPH_C21H27N7O17P3 + H+_H + 2-Dehydropantoate_C6H9O4 in the cytosol. (R)-PantoateNADP+ 2-oxidoreductase, encoded by peg.1513 or peg.1446.
- NADPH_C21H27N7O17P3 + H+_H + 10-methyl-trans-dodec-2-enoyl-ACP => NADP_C21H26N7O17P3 + 10-methyl-dodecanoyl-ACP in the cytosol. 10-methyl-trans-dodec-2-enoyl-ACP:NADP+ oxidoreductase (A-specific) (EC 1.3.1.0), encoded by peg.864.
- NADP_C21H26N7O17P3 + Shikimate_C7H9O5 <=> NADPH_C21H27N7O17P3 + H+_H + 3-Dehydroshikimate_C7H7O5 in the cytosol. ShikimateNADP+ 5-oxidoreductase (EC 1.1.1.282), encoded by peg.2569.
- NADPH_C21H27N7O17P3 + H+_H + 6-methyl-trans-oct-2-enoyl-ACP => NADP_C21H26N7O17P3 + 6-methyl-octanoyl-ACP in the cytosol. 6-methyl-trans-oct-2-enoyl-ACP:NADP+ oxidoreductase (A-specific) (EC 1.3.1.0), encoded by peg.864.
- NADP_C21H26N7O17P3 + Dihydrofolate_C19H19N7O6 <=> NADPH_C21H27N7O17P3 + H+_H + Folate_C19H17N7O6 in the cytosol. DihydrofolateNADP+ oxidoreductase (EC 1.5.1.3), encoded by peg.2187.
- H+_H + Malonyl-acyl-carrierprotein-_C14H22N2O10PRS + 2-methylbutyryl-ACP => CO2_CO2 + ACP_C11H21N2O7PRS + 4-methyl-3-oxo-hexanoyl-ACP in the cytosol. 4-methyl-3-oxo-hexanoyl-ACP:malonyl-[acyl-carrier-protein] C-acyltransferase (decarboxylating) (EC 2.3.1.0), encoded by (peg.1134 and peg.1135) or (peg.1017 and peg.1135).
- H+_H + Malonyl-acyl-carrierprotein-_C14H22N2O10PRS + Acetyl-ACP_C13H23N2O8PRS => CO2_CO2 + Acetoacetyl-ACP_C15H25N2O9PRS + ACP_C11H21N2O7PRS in the cytosol. Acyl-[acyl-carrier-protein]malonyl-[acyl-carrier-protein] (EC 2.3.1.41), encoded by (peg.1134 and peg.1135) or (peg.1017 and peg.1135).
- H+_H + 2-Hydroxy-3-keto-5-methylthiopentenyl-1-phosphate_C6H9O6PS => 2,3-diketo5-methylthio-1-phosphopentane_C6H10O6PS in the cytosol. 2,3-diketo-5-methylthiopentyl-1-phosphate enolase (EC 3.1.3.77), encoded by peg.1361.
- H+_H + Succinylbenzoyl-CoA_C32H40N7O20P3S => H2O_H2O + 1,4-Dihydroxy-2-naphthoyl-CoA_C32H39N7O19P3S in the cytosol. rxn05024 (EC 4.1.3.36), encoded by peg.3083.
- H2O_H2O + 1,4-Dihydroxy-2-naphthoyl-CoA_C32H39N7O19P3S => CoA_C21H33N7O16P3S + H+_H + 1-4-Dihydroxy-2-naphthoate_C11H7O4 in the cytosol. rxn05023 (EC 3.1.2.-), encoded by peg.3145 or peg.3084.
- Acetyl-CoA_C23H35N7O17P3S + Glycine_C2H5NO2 <=> CoA_C21H33N7O16P3S + L-2-Amino-acetoacetate_C4H7NO3 in the cytosol. Succinyl-CoAglycine C-succinyl-transferase(decarboxylating) (EC 2.3.1.37), encoded by peg.1703.
- NAD_C21H26N7O14P2 + L-Threonine_C4H9NO3 <=> NADH_C21H27N7O14P2 + H+_H + L-2-Amino-acetoacetate_C4H7NO3 in the cytosol. L-ThreonineNAD+ oxidoreductase, encoded by peg.1702.
- H+_H + 5-Hydroxy-2-oxo-4-ureido-2,5-dihydro-1H-imidazole-5-carboxylate_C5H5N4O5 => CO2_CO2 + Allantoin_C4H6N4O3 in the cytosol. rxn04456, spontaneous (no gene).
- NADPH_C21H27N7O17P3 + FMN_C17H20N4O9P + H+_H => NADP_C21H26N7O17P3 + FMNH2_C17H22N4O9P in the cytosol. FMNH2NADP+ oxidoreductase (EC 1.5.1.29), encoded by peg.3816 or peg.783 or peg.566 or peg.548 or peg.1959.
- O2_O2 + FMNH2_C17H22N4O9P + hexanesulfonate_C6H13O3S => H2O_H2O + FMN_C17H20N4O9P + Sulfite_HO3S + hexanal_C6H12O in the cytosol. FMN-dependent monooxygenase (hexanesulfonate), encoded by peg.885.
- ATP_C10H13N5O13P3 + FMN_C17H20N4O9P => PPi_H2O7P2 + FAD_C27H31N9O15P2 in the cytosol. ATPFMN adenylyltransferase, encoded by peg.1670.
- FAD_C27H31N9O15P2 + Glycerol-3-phosphate_C3H8O6P => Glycerone-phosphate_C3H6O6P + FADH2_C27H33N9O15P2 in the cytosol. sn-Glycerol-3-phosphate(acceptor) 2-oxidoreductase (EC 1.1.99.5), encoded by peg.930.
- NAD_C21H26N7O14P2 + Glycerol-3-phosphate_C3H8O6P <=> NADH_C21H27N7O14P2 + H+_H + Glycerone-phosphate_C3H6O6P in the cytosol. sn-Glycerol-3-phosphateNAD+ 2-oxidoreductase (EC 1.1.1.8), encoded by peg.2287.
- Pyruvate_C3H3O3 + H+_H + Glyceraldehyde3-phosphate_C3H6O6P => CO2_CO2 + 1-deoxy-D-xylulose5-phosphate_C5H10O7P in the cytosol. 1-Deoxy-D-xylulose-5-phosphate pyruvate-lyase (carboxylating) (EC 2.2.1.7), encoded by peg.2431.
- H+_H + 3-Octaprenyl-4-hydroxybenzoate_C47H69O3 => CO2_CO2 + 2-Octaprenylphenol_C46H70O in the cytosol. Octaprenyl-hydroxybenzoate decarboxylase (EC 4.1.1.-), encoded by peg.364.
- 4--1-D-Ribitylamino-5-aminouracil_C9H16N4O6 + 3-4-dihydroxy-2-butanone4-phosphate_C4H8O6P <=> 2 H2O_H2O + Phosphate_HO4P + H+_H + 6-7-Dimethyl-8--1-D-ribityllumazine_C13H18N4O6 in the cytosol. 6,7-Dimethyl-8-(1-D-ribityl)lumazine6,7-dimethyl-8-(1-D-ribityl), encoded by peg.2329.
- H2O_H2O + Diisoheptadecanoylphosphatidylglycerophosphate => Phosphate_HO4P + H+_H + Diisoheptadecanoylphosphatidylglycerol in the cytosol. isoheptadecanoyl-Phosphatidylglycerophosphate phosphohydrolase (EC 3.1.3.27), encoded by GAPFILLING.
- H+_H + 1-(2-carboxyphenylamino)-1-deoxyribulose 5-phosphate => H2O_H2O + CO2_CO2 + Indoleglycerol phosphate in the cytosol. 1-(2-Carboxyphenylamino)-1-deoxy-D-ribulose-5-phosphate, encoded by peg.2270.
- Indoleglycerol phosphate <=> Glyceraldehyde3-phosphate_C3H6O6P + indol_C8H7N in the cytosol. (1S,2R)-1-C-(indol-3-yl)glycerol 3-phosphate (EC 4.2.1.20), encoded by peg.2267 and peg.2268.
- L-Glutamine_C5H10N2O3 + Glyceraldehyde3-phosphate_C3H6O6P + D-Ribulose5-phosphate_C5H10O8P => 3 H2O_H2O + Phosphate_HO4P + Pyridoxal phosphate + L-Glutamate_C5H8NO4 + 2 H+_H in the cytosol. rxn05144, encoded by peg.11 and peg.12.
- L-Glutamate_C5H8NO4 + L-3-Cyanoalanine_C4H6N2O2 <=> H2O_H2O + gamma-Glutamyl-beta-cyanoalanine_C9H12N3O5 in the cytosol. (5-Glutamyl)-peptideamino-acid 5-glutamyltransferase (EC 2.3.2.2), encoded by peg.1845.
- H2O_H2O + 1,2-diisohexadecanoyl-sn-glycerol 3-phosphate => Phosphate_HO4P + H+_H + 1,2-Diisohexadecanoyl-sn-glycerol in the cytosol. isohexadecanoyl-phosphatidic acid phosphatase (EC 3.1.3.4), encoded by peg.2534.
- UDP-glucose_C15H22N2O17P2 + 1,2-Diisohexadecanoyl-sn-glycerol <=> UDP_C9H12N2O12P2 + Monoglucosyl-1,2 diisohexadecanoylglycerol in the cytosol. isohexadecanoyl-UDP-glucosyltransferase (monoglucosyl), encoded by peg.1337 or peg.2198.
- UDP-glucose_C15H22N2O17P2 + Monoglucosyl-1,2 diisohexadecanoylglycerol <=> UDP_C9H12N2O12P2 + Diglucosyl-1,2 diisohexadecanoylglycerol in the cytosol. isohexadecanoyl-UDP-glucosyltransferase (diglucosyl), encoded by peg.2198 or peg.1337.
- UDP-glucose_C15H22N2O17P2 + Diglucosyl-1,2 diisohexadecanoylglycerol <=> UDP_C9H12N2O12P2 + Triglucosyl-1,2 diisohexadecanoylglycerol in the cytosol. isohexadecanoyl-UDP-glucosyltransferase (triglucosyl), encoded by GAPFILLING.
- 24 UDP-N-acetylglucosamine_C17H25N3O17P2 + Isohexadecanoyllipoteichoic acid (n=24), linked, unsubstituted <=> 24 UDP_C9H12N2O12P2 + Isohexadecanoyllipoteichoic acid (n=24), linked, N-acetyl-D-glucosamine in the cytosol. isohexadecanoyl-lipoteichoic acid synthesis (n=24), linked, N-acetylglucosamine substituted (EC 2.7.8.-), encoded by peg.3559.
- 24 UDP-N-acetylglucosamine_C17H25N3O17P2 + Anteisopentadecanoyllipoteichoic acid (n=24), linked, unsubstituted <=> 24 UDP_C9H12N2O12P2 + Anteisopentadecanoyllipoteichoic acid (n=24), linked, N-acetyl-D-glucosamine in the cytosol. anteisopentadecanoyl-lipoteichoic acid synthesis (n=24), linked, N-acetylglucosamine substituted (EC 2.7.8.-), encoded by peg.3559.
- 24 UDP-N-acetylglucosamine_C17H25N3O17P2 + Isopentadecanoyllipoteichoic acid (n=24), linked, unsubstituted <=> 24 UDP_C9H12N2O12P2 + Isopentadecanoyllipoteichoic acid (n=24), linked, N-acetyl-D-glucosamine in the cytosol. isopentadecanoyl-lipoteichoic acid synthesis (n=24), linked, N-acetylglucosamine substituted (EC 2.7.8.-), encoded by peg.3559.
- 24 UDP-N-acetylglucosamine_C17H25N3O17P2 + Isotetradecanoyllipoteichoic acid (n=24), linked, unsubstituted <=> 24 UDP_C9H12N2O12P2 + Isotetradecanoyllipoteichoic acid (n=24), linked, N-acetyl-D-glucosamine in the cytosol. isotetradecanoyl-lipoteichoic acid synthesis (n=24), linked, N-acetylglucosamine substituted (EC 2.7.8.-), encoded by peg.3559.
- 24 UDP-N-acetylglucosamine_C17H25N3O17P2 + Anteisoheptadecanoyllipoteichoic acid (n=24), linked, unsubstituted <=> 24 UDP_C9H12N2O12P2 + Anteisoheptadecanoyllipoteichoic acid (n=24), linked, N-acetyl-D-glucosamine in the cytosol. anteisoheptadecanoyl-lipoteichoic acid synthesis (n=24), linked, N-acetylglucosamine substituted (EC 2.7.8.-), encoded by peg.3559.
- 24 UDP-N-acetylglucosamine_C17H25N3O17P2 + Isoheptadecanoyllipoteichoic acid (n=24), linked, unsubstituted <=> 24 UDP_C9H12N2O12P2 + Isoheptadecanoyllipoteichoic acid (n=24), linked, N-acetyl-D-glucosamine in the cytosol. isoheptadecanoyl-lipoteichoic acid synthesis (n=24), linked, N-acetylglucosamine substituted (EC 2.7.8.-), encoded by peg.3559.
- 24 UDP-N-acetylglucosamine_C17H25N3O17P2 + Stearoyllipoteichoic acid (n=24), linked, unsubstituted <=> 24 UDP_C9H12N2O12P2 + Stearoyllipoteichoic acid (n=24), linked, N-acetyl-D-glucosamine in the cytosol. stearoyl-lipoteichoic acid synthesis (n=24), linked, N-acetylglucosamine substituted (EC 2.7.8.-), encoded by peg.3559.
- 24 UDP-N-acetylglucosamine_C17H25N3O17P2 + Myristoyllipoteichoic acid (n=24), linked, unsubstituted <=> 24 UDP_C9H12N2O12P2 + Myristoyllipoteichoic acid (n=24), linked, N-acetyl-D-glucosamine in the cytosol. myristoyl-lipoteichoic acid synthesis (n=24), linked, N-acetylglucosamine substituted (EC 2.7.8.-), encoded by peg.3559.
- 24 UDP-N-acetylglucosamine_C17H25N3O17P2 + Palmitoyllipoteichoic acid (n=24), linked, unsubstituted <=> 24 UDP_C9H12N2O12P2 + Palmitoyllipoteichoic acid (n=24), linked, N-acetyl-D-glucosamine in the cytosol. palmitoyl-lipoteichoic acid synthesis (n=24), linked, N-acetylglucosamine substituted (EC 2.7.8.-), encoded by peg.3559.
- 24 UDP-glucose_C15H22N2O17P2 + Isohexadecanoyllipoteichoic acid (n=24), linked, unsubstituted <=> 24 UDP_C9H12N2O12P2 + Isohexadecanoyllipoteichoic acid (n=24), linked, glucose substituted in the cytosol. isohexadecanoyl-lipoteichoic acid synthesis (n=24), linked, glucose substituted (EC 2.4.1.52), encoded by peg.3580.
- 24 UDP-glucose_C15H22N2O17P2 + Anteisopentadecanoyllipoteichoic acid (n=24), linked, unsubstituted <=> 24 UDP_C9H12N2O12P2 + Anteisopentadecanoyllipoteichoic acid (n=24), linked, glucose substituted in the cytosol. anteisopentadecanoyl-lipoteichoic acid synthesis (n=24), linked, glucose substituted (EC 2.4.1.52), encoded by peg.3580.
- 24 UDP-glucose_C15H22N2O17P2 + Isopentadecanoyllipoteichoic acid (n=24), linked, unsubstituted <=> 24 UDP_C9H12N2O12P2 + Isopentadecanoyllipoteichoic acid (n=24), linked, glucose substituted in the cytosol. isopentadecanoyl-lipoteichoic acid synthesis (n=24), linked, glucose substituted (EC 2.4.1.52), encoded by peg.3580.
- 24 UDP-glucose_C15H22N2O17P2 + Isotetradecanoyllipoteichoic acid (n=24), linked, unsubstituted <=> 24 UDP_C9H12N2O12P2 + Isotetradecanoyllipoteichoic acid (n=24), linked, glucose substituted in the cytosol. isotetradecanoyl-lipoteichoic acid synthesis (n=24), linked, glucose substituted (EC 2.4.1.52), encoded by peg.3580.
- 24 UDP-glucose_C15H22N2O17P2 + Anteisoheptadecanoyllipoteichoic acid (n=24), linked, unsubstituted <=> 24 UDP_C9H12N2O12P2 + Anteisoheptadecanoyllipoteichoic acid (n=24), linked, glucose substituted in the cytosol. anteisoheptadecanoyl-lipoteichoic acid synthesis (n=24), linked, glucose substituted (EC 2.4.1.52), encoded by peg.3580.
- 24 UDP-glucose_C15H22N2O17P2 + Isoheptadecanoyllipoteichoic acid (n=24), linked, unsubstituted <=> 24 UDP_C9H12N2O12P2 + Isoheptadecanoyllipoteichoic acid (n=24), linked, glucose substituted in the cytosol. isoheptadecanoyl-lipoteichoic acid synthesis (n=24), linked, glucose substituted (EC 2.4.1.52), encoded by peg.3580.
- 24 UDP-glucose_C15H22N2O17P2 + Stearoyllipoteichoic acid (n=24), linked, unsubstituted <=> 24 UDP_C9H12N2O12P2 + Stearoyllipoteichoic acid (n=24), linked, glucose substituted in the cytosol. stearoyl-lipoteichoic acid synthesis (n=24), linked, glucose substituted (EC 2.4.1.52), encoded by peg.3580.
- 24 UDP-glucose_C15H22N2O17P2 + Myristoyllipoteichoic acid (n=24), linked, unsubstituted <=> 24 UDP_C9H12N2O12P2 + Myristoyllipoteichoic acid (n=24), linked, glucose substituted in the cytosol. myristoyl-lipoteichoic acid synthesis (n=24), linked, glucose substituted (EC 2.4.1.52), encoded by peg.3580.
- 24 UDP-glucose_C15H22N2O17P2 + Palmitoyllipoteichoic acid (n=24), linked, unsubstituted <=> 24 UDP_C9H12N2O12P2 + Palmitoyllipoteichoic acid (n=24), linked, glucose substituted in the cytosol. palmitoyl-lipoteichoic acid synthesis (n=24), linked, glucose substituted (EC 2.4.1.52), encoded by peg.3580.
- UDP-glucose_C15H22N2O17P2 + 1,2-Diisopentadecanoyl-sn-glycerol <=> UDP_C9H12N2O12P2 + Monoglucosyl-1,2 diisopentadecanoylglycerol in the cytosol. isopentadecanoyl-UDP-glucosyltransferase (monoglucosyl), encoded by peg.1337 or peg.2198.
- UDP-glucose_C15H22N2O17P2 + Monoglucosyl-1,2 diisopentadecanoylglycerol <=> UDP_C9H12N2O12P2 + Diglucosyl-1,2 diisopentadecanoylglycerol in the cytosol. isopentadecanoyl-UDP-glucosyltransferase (diglucosyl), encoded by peg.2198 or peg.1337.
- UDP-glucose_C15H22N2O17P2 + Diglucosyl-1,2 diisopentadecanoylglycerol <=> UDP_C9H12N2O12P2 + Triglucosyl-1,2 diisopentadecanoylglycerol in the cytosol. isopentadecanoyl-UDP-glucosyltransferase (triglucosyl), encoded by GAPFILLING.
- UDP-glucose_C15H22N2O17P2 + 1,2-Dianteisopentadecanoyl-sn-glycerol <=> UDP_C9H12N2O12P2 + Monoglucosyl-1,2 dianteisopentadecanoylglycerol in the cytosol. anteisopentadecanoyl-UDP-glucosyltransferase (monoglucosyl), encoded by peg.1337 or peg.2198.
- UDP-glucose_C15H22N2O17P2 + Monoglucosyl-1,2 dianteisopentadecanoylglycerol <=> UDP_C9H12N2O12P2 + Diglucosyl-1,2 dianteisopentadecanoylglycerol in the cytosol. anteisopentadecanoyl-UDP-glucosyltransferase (diglucosyl), encoded by peg.2198 or peg.1337.
- UDP-glucose_C15H22N2O17P2 + Diglucosyl-1,2 dianteisopentadecanoylglycerol <=> UDP_C9H12N2O12P2 + Triglucosyl-1,2 dianteisopentadecanoylglycerol in the cytosol. anteisopentadecanoyl-UDP-glucosyltransferase (triglucosyl), encoded by GAPFILLING.
- UDP-glucose_C15H22N2O17P2 + 1,2-Diisotetradecanoyl-sn-glycerol <=> UDP_C9H12N2O12P2 + Monoglucosyl-1,2 diisotetradecanoylglycerol in the cytosol. isotetradecanoyl-UDP-glucosyltransferase (monoglucosyl), encoded by peg.1337 or peg.2198.
- UDP-glucose_C15H22N2O17P2 + Monoglucosyl-1,2 diisotetradecanoylglycerol <=> UDP_C9H12N2O12P2 + Diglucosyl-1,2 diisotetradecanoylglycerol in the cytosol. isotetradecanoyl-UDP-glucosyltransferase (diglucosyl), encoded by peg.2198 or peg.1337.
- UDP-glucose_C15H22N2O17P2 + Diglucosyl-1,2 diisotetradecanoylglycerol <=> UDP_C9H12N2O12P2 + Triglucosyl-1,2 diisotetradecanoylglycerol in the cytosol. isotetradecanoyl-UDP-glucosyltransferase (triglucosyl), encoded by GAPFILLING.
- UDP-glucose_C15H22N2O17P2 + 1,2-Dianteisoheptadecanoyl-sn-glycerol <=> UDP_C9H12N2O12P2 + Monoglucosyl-1,2 dianteisoheptadecanoylglycerol in the cytosol. anteisoheptadecanoyl-UDP-glucosyltransferase (monoglucosyl), encoded by peg.1337 or peg.2198.
- UDP-glucose_C15H22N2O17P2 + Monoglucosyl-1,2 dianteisoheptadecanoylglycerol <=> UDP_C9H12N2O12P2 + Diglucosyl-1,2 dianteisoheptadecanoylglycerol in the cytosol. anteisoheptadecanoyl-UDP-glucosyltransferase (diglucosyl), encoded by peg.2198 or peg.1337.
- UDP-glucose_C15H22N2O17P2 + Diglucosyl-1,2 dianteisoheptadecanoylglycerol <=> UDP_C9H12N2O12P2 + Triglucosyl-1,2 dianteisoheptadecanoylglycerol in the cytosol. anteisoheptadecanoyl-UDP-glucosyltransferase (triglucosyl), encoded by GAPFILLING.
- UDP-glucose_C15H22N2O17P2 + 1,2-Diisoheptadecanoyl-sn-glycerol <=> UDP_C9H12N2O12P2 + Monoglucosyl-1,2 diisoheptadecanoylglycerol in the cytosol. isoheptadecanoyl-UDP-glucosyltransferase (monoglucosyl), encoded by peg.1337 or peg.2198.
- UDP-glucose_C15H22N2O17P2 + Monoglucosyl-1,2 diisoheptadecanoylglycerol <=> UDP_C9H12N2O12P2 + Diglucosyl-1,2 diisoheptadecanoylglycerol in the cytosol. isoheptadecanoyl-UDP-glucosyltransferase (diglucosyl), encoded by peg.2198 or peg.1337.
- UDP-glucose_C15H22N2O17P2 + Diglucosyl-1,2 diisoheptadecanoylglycerol <=> UDP_C9H12N2O12P2 + Triglucosyl-1,2 diisoheptadecanoylglycerol in the cytosol. isoheptadecanoyl-UDP-glucosyltransferase (triglucosyl), encoded by GAPFILLING.
- UDP-glucose_C15H22N2O17P2 + 1,2-Diacyl-sn-glycerol dioctadecanoyl <=> UDP_C9H12N2O12P2 + Monoglucosyl-1,2 distearoylglycerol in the cytosol. stearoyl-UDP-glucosyltransferase (monoglucosyl), encoded by peg.1337 or peg.2198.
- UDP-glucose_C15H22N2O17P2 + Monoglucosyl-1,2 distearoylglycerol <=> UDP_C9H12N2O12P2 + Diglucosyl-1,2 distearoylglycerol in the cytosol. stearoyl-UDP-glucosyltransferase (diglucosyl), encoded by peg.2198 or peg.1337.
- UDP-glucose_C15H22N2O17P2 + Diglucosyl-1,2 distearoylglycerol <=> UDP_C9H12N2O12P2 + Triglucosyl-1,2 distearoylglycerol in the cytosol. stearoyl-UDP-glucosyltransferase (triglucosyl), encoded by GAPFILLING.
- UDP-glucose_C15H22N2O17P2 + 1,2-Diacyl-sn-glycerol ditetradecanoyl <=> UDP_C9H12N2O12P2 + Monoglucosyl-1,2 dimyristoylglycerol in the cytosol. myristoyl-UDP-glucosyltransferase (monoglucosyl), encoded by peg.1337 or peg.2198.
- UDP-glucose_C15H22N2O17P2 + Monoglucosyl-1,2 dimyristoylglycerol <=> UDP_C9H12N2O12P2 + Diglucosyl-1,2 dimyristoylglycerol in the cytosol. myristoyl-UDP-glucosyltransferase (diglucosyl), encoded by peg.2198 or peg.1337.
- UDP-glucose_C15H22N2O17P2 + Diglucosyl-1,2 dimyristoylglycerol <=> UDP_C9H12N2O12P2 + Triglucosyl-1,2 dimyristoylglycerol in the cytosol. myristoyl-UDP-glucosyltransferase (triglucosyl), encoded by GAPFILLING.
- UDP-glucose_C15H22N2O17P2 + 1,2-Diacyl-sn-glycerol dihexadecanoyl <=> UDP_C9H12N2O12P2 + Monoglucosyl-1,2 dipalmitoylglycerol in the cytosol. palmitoyl-UDP-glucosyltransferase (monoglucosyl), encoded by peg.1337 or peg.2198.
- UDP-glucose_C15H22N2O17P2 + Monoglucosyl-1,2 dipalmitoylglycerol <=> UDP_C9H12N2O12P2 + Diglucosyl-1,2 dipalmitoylglycerol in the cytosol. palmitoyl-UDP-glucosyltransferase (diglucosyl), encoded by peg.2198 or peg.1337.
- UDP-glucose_C15H22N2O17P2 + Diglucosyl-1,2 dipalmitoylglycerol <=> UDP_C9H12N2O12P2 + Triglucosyl-1,2 dipalmitoylglycerol in the cytosol. palmitoyl-UDP-glucosyltransferase (triglucosyl), encoded by GAPFILLING.
- UDP-N-acetylglucosamine_C17H25N3O17P2 + Undecaprenyl-diphospho-N-acetylmuramoyl-L-alanyl-D-glutamyl-meso-2-6-diaminopimeloyl-D-alanyl-D-alanine_C87H139N7O23P2 <=> UDP_C9H12N2O12P2 + Undecaprenyl-diphospho-N-acetylmuramoyl--N-acetylglucosamine-L-ala-D-glu-meso-2-6-diaminopimeloyl-D-ala-D-ala_C95H152N8O28P2 in the cytosol. UDP-N-acetylglucosamine-N-acetylmuramyl-(pentapeptide)pyrophosphoryl-undecaprenol N-acetylglucosamine transferase (EC 2.4.1.227), encoded by peg.1524.
- Undecaprenyl-diphospho-N-acetylmuramoyl--N-acetylglucosamine-L-ala-D-glu-meso-2-6-diaminopimeloyl-D-ala-D-ala_C95H152N8O28P2 + Peptidoglycan polymer (n-1 subunits) <=> Bactoprenyl diphosphate + Peptidoglycan polymer (n subunits) in the cytosol. Peptidoglycan subunit synthesis, encoded by peg.2504 or peg.1698.
- 0.0145 tcam_C420H692N30O391P30 + 0.453 Peptidoglycan polymer (n subunits) + 0.016 glycerol teichoic acid (n=45), linked, unsubstituted + 0.0112 glycerol teichoic acid (n=45), linked, D-ala substituted + 0.00808 glycerol teichoic acid (n=45), linked, glucose substituted <=> Cell wall of B. subtilis + 0.48828 Peptidoglycan polymer (n-1 subunits) in the cytosol. Cell wall biosynthesis, encoded by peg.591.
- Prenol-45n teichoic acid-alanine substituted + Peptidoglycan polymer (n-1 subunits) <=> Undecaprenylphosphate_C55H90O4P + glycerol teichoic acid (n=45), linked, D-ala substituted in the cytosol. Teichoic acid (D-alanine substituted) export (EC 3.6.3.40), encoded by peg.3577 and peg.3578.
- Prenol-45n_teichoic acid-glucose substituted_C476H836N2O467P47 + Peptidoglycan polymer (n-1 subunits) <=> Undecaprenylphosphate_C55H90O4P + glycerol teichoic acid (n=45), linked, glucose substituted in the cytosol. Teichoic acid (glucose substituted) export (EC 3.6.3.40), encoded by peg.3577 and peg.3578.
- Prenol-45n_teichoic acid_C206H386N2O242P47 + Peptidoglycan polymer (n-1 subunits) <=> Undecaprenylphosphate_C55H90O4P + glycerol teichoic acid (n=45), linked, unsubstituted in the cytosol. Teichoic acid (unsubstituted) export (EC 3.6.3.40), encoded by peg.3577 and peg.3578.
- UDP-N-acetylglucosamine_C17H25N3O17P2 + Undecaprenylphosphate_C55H90O4P <=> UMP_C9H12N2O9P + Undecaprenyl_diphospho N-acetyl-glucosamine_C63H103NO12P2 in the cytosol. UDP-N-acetylglucosamineundecaprenylphosphate N-acetylglucosamine -1-phosphate transferase, encoded by peg.3559.
- H2O_H2O + UMP_C9H12N2O9P => Phosphate_HO4P + H+_H + Uridine_C9H12N2O6 in the cytosol. Uridine 5'-monophosphate phosphohydrolase (EC 3.1.3.5), encoded by peg.784 or peg.733.
- Phosphoenolpyruvate_C3H3O6P + 3-phosphoshikimate_C7H9O8P <=> Phosphate_HO4P + H+_H + 5-O--1-Carboxyvinyl-3-phosphoshikimate_C10H10O10P in the cytosol. Phosphoenolpyruvate3-phosphoshikimate, encoded by peg.2264.
- H2O_H2O + H+_H + 2,5-Diamino-6-(5'-phosphoribosylamino)-4-pyrimidineone_C9H15N5O8P => NH3_H4N + 5-Amino-6--5-phosphoribosylaminouracil_C9H14N4O9P in the cytosol. 2,5-Diamino-6-hydroxy-4-(5-phosphoribosylamino)-pyrimidine, encoded by peg.2332.
- ATP_C10H13N5O13P3 + NH3_H4N + Undecaprenyl-diphospho-N-acetylmuramoyl-(N-acetylglucosamine)-L-alanyl-D-glutamyl-L-lysyl-D-alanyl-D-alanine_C94H153N8O26P2 => ADP_C10H13N5O10P2 + Phosphate_HO4P + H+_H + Undecaprenyl-diphospho-N-acetylmuramoyl-(N-acetylglucosamine)-L-alanyl-D-glutaminyl-L-lysyl-D-alanyl-D-alanine_C94H155N9O25P2 in the cytosol. Undecaprenyl-diphospho-N-acetylmuramoyl-(N-acetylglucosamine)- (EC 6.3.1.2), encoded by peg.1750.
- NADH_C21H27N7O14P2 + O2_O2 + H+_H + 3-Hydroxyphenylacetate_C8H7O3 => H2O_H2O + NAD_C21H26N7O14P2 + Homoprotocatechuate_C8H7O4 in the cytosol. 3-Hydroxyphenylacetate,NADHoxygen oxidoreductase (3-hydroxylating) (EC 1.14.13.3), encoded by peg.1865.
- H2O_H2O + 1,2-dianteisopentadecanoyl-sn-glycerol 3-phosphate => Phosphate_HO4P + H+_H + 1,2-Dianteisopentadecanoyl-sn-glycerol in the cytosol. anteisopentadecanoyl-phosphatidic acid phosphatase (EC 3.1.3.4), encoded by peg.2534.
- NADPH_C21H27N7O17P3 + H+_H + UDP-N-acetylglucosamine enolpyruvate => NADP_C21H26N7O17P3 + UDP-MurNAc_C20H28N3O19P2 in the cytosol. UDP-N-acetylmuramateNADP+ oxidoreductase, encoded by peg.1525.
- NADP_C21H26N7O17P3 + Isocitrate_C6H5O7 <=> NADPH_C21H27N7O17P3 + H+_H + Oxalosuccinate_C6H3O7 in the cytosol. IsocitrateNADP+ oxidoreductase (decarboxylating) (EC 1.1.1.42), encoded by peg.2916.
- H+_H + Oxalosuccinate_C6H3O7 => CO2_CO2 + 2-Oxoglutarate_C5H4O5 in the cytosol. OxalosuccinateNADP+ oxidoreductase (decarboxylating) (EC 1.1.1.42), encoded by peg.2916.
- 2-Oxoglutarate_C5H4O5 + L-Phenylalanine_C9H11NO2 <=> L-Glutamate_C5H8NO4 + Phenylpyruvate_C9H7O3 in the cytosol. L-Phenylalanine2-oxoglutarate aminotransferase (EC 2.6.1.1, 2.6.1.9), encoded by peg.2266 or peg.957.
- ATP_C10H13N5O13P3 + L-Glutamate_C5H8NO4 + 10-Formyltetrahydrofolate_C20H21N7O7 => ADP_C10H13N5O10P2 + Phosphate_HO4P + H+_H + 10-Formyl-THF-L-glutamate_C25H27N8O10 in the cytosol. 10-Formyltetrahydrofolate:L-glutamate ligase (ADP-forming) (EC 6.3.2.12), encoded by peg.2811.
- H+_H + ALCTT_C5H7O4 => CO2_CO2 + ACTN_C4H8O2 in the cytosol. 2-Acetolactate carboxy-lyase (EC 4.1.1.5), encoded by peg.3607.
- Spermidine_C7H22N3 + S-Adenosylmethioninamine_C14H24N6O3S <=> H+_H + 5-Methylthioadenosine_C11H15N5O3S + SPRM_C10H30N4 in the cytosol. S-Adenosylmethioninamineputrescine 3-aminopropyltransferase (EC 2.5.1.16), encoded by peg.3756.
- H2O_H2O + 5-Methylthioadenosine_C11H15N5O3S <=> Adenine_C5H5N5 + 5-Methylthio-D-ribose_C6H12O4S in the cytosol. Methylthioadenosine methylthioribohydrolase (EC 3.2.2.9), encoded by peg.2730.
- H2O_H2O + H+_H + Adenine_C5H5N5 => NH3_H4N + HYXN_C5H4N4O in the cytosol. Adenine aminohydrolase, encoded by peg.1454 or peg.657.
- H2O_H2O + H+_H + 2-Phenylacetamide_C8H9NO <=> NH3_H4N + PACT_C8H8O2 in the cytosol. 2-phenylacetamide amidohydrolase (EC 3.5.1.4), encoded by peg.1359.
- H2O_H2O + NAD_C21H26N7O14P2 + L-Alanine_C3H7NO2 <=> NADH_C21H27N7O14P2 + NH3_H4N + Pyruvate_C3H3O3 + H+_H in the cytosol. L-AlanineNAD+ oxidoreductase (deaminating) (EC 1.4.1.1), encoded by peg.3196.
- 2 H+_H + Siroheme_C42H36FeN4O16 <=> Sirohydrochlorin_C42H38N4O16 + Fe2+_Fe in the cytosol. S-Adenosyl-L-methionineuroporphyrin-III C-methyltransferase (EC 4.99.1.4), encoded by peg.1564.
- NADH_C21H27N7O14P2 + O2_O2 + H+_H + 4-Hydroxyphenylacetate_C8H7O3 => H2O_H2O + NAD_C21H26N7O14P2 + Homoprotocatechuate_C8H7O4 in the cytosol. 4-hydroxyphenylacetate,NADHoxygen oxidoreductase (3-hydroxylating) (EC 1.14.13.3), encoded by peg.1865.
- H2O_H2O + 1,2-diisopentadecanoyl-sn-glycerol 3-phosphate => Phosphate_HO4P + H+_H + 1,2-Diisopentadecanoyl-sn-glycerol in the cytosol. isopentadecanoyl-phosphatidic acid phosphatase (EC 3.1.3.4), encoded by peg.2534.
- H2O_H2O + Trimetaphosphate_O9P3 <=> H+_H + Triphosphate_HO10P3 in the cytosol. Trimetaphosphate hydrolase (EC 3.6.1.2), encoded by GROWMATCH.
- Phosphate_HO4P + H+_H + Deoxyuridine_C9H12N2O5 <=> Uracil_C4H4N2O2 + deoxyribose-1-phosphate_C5H10O7P in the cytosol. deoxyuridineorthophosphate 2-deoxy-D-ribosyltransferase (EC 2.4.2.1), encoded by peg.2354 or peg.1967.
- H2O_H2O + S-Dihydroorotate_C5H5N2O4 <=> H+_H + N-Carbamoyl-L-aspartate_C5H6N2O5 in the cytosol. (S)-Dihydroorotate amidohydrolase, encoded by peg.1552.
- H2O_H2O + dGTP_C10H13N5O13P3 <=> H+_H + Deoxyguanosine_C10H13N5O4 + Triphosphate_HO10P3 in the cytosol. dGTP triphosphohydrolase, encoded by peg.3766 or peg.578.
- NADH_C21H27N7O14P2 + H+_H + XAN_C5H4N4O2 => H2O_H2O + NAD_C21H26N7O14P2 + HYXN_C5H4N4O in the cytosol. XanthineNAD+ oxidoreductase (EC 1.17.1.4), encoded by peg.3253 and peg.3254 and peg.3255.
- H2O_H2O + 1,2-diisotetradecanoyl-sn-glycerol 3-phosphate => Phosphate_HO4P + H+_H + 1,2-Diisotetradecanoyl-sn-glycerol in the cytosol. isotetradecanoyl-phosphatidic acid phosphatase (EC 3.1.3.4), encoded by peg.2534.
- H+_H + Tartrate_C4H4O6 => CO2_CO2 + Glycerate_C3H5O4 in the cytosol. (R,R)-Tartrate carboxy-lyase (EC 4.1.1.73), encoded by peg.401.
- NAD_C21H26N7O14P2 + Glycerate_C3H5O4 <=> NADH_C21H27N7O14P2 + H+_H + Hydroxypyruvate_C3H3O4 in the cytosol. D-GlycerateNADP+ 2-oxidoreductase (EC 1.1.1.26), encoded by peg.1860.
- H2O_H2O + H+_H + dCMP_C9H13N3O7P => NH3_H4N + dUMP_C9H12N2O8P in the cytosol. dCMP aminohydrolase (EC 3.5.4.12), encoded by peg.2561.
- H2O_H2O + dUMP_C9H12N2O8P => Phosphate_HO4P + H+_H + Deoxyuridine_C9H12N2O5 in the cytosol. 5'-nucleotidase (dUMP) (EC 3.1.3.5), spontaneous (no gene).
- H+_H + 2-isopropyl-3-oxosuccinate_C7H8O5 => CO2_CO2 + 4MOP_C6H9O3 in the cytosol. 2-Oxo-4-methyl-3-carboxypentanoate decarboxylation, spontaneous (no gene).
- NAD_C21H26N7O14P2 + 2,3-Dihydroxy-2,3-dihydrobenzoate_C7H7O4 <=> NADH_C21H27N7O14P2 + H+_H + 2,3-Dihydroxybenzoate_C7H5O4 in the cytosol. 2,3-dihydro-2,3-dihydroxybenzoateNAD+ oxidoreductase, encoded by peg.3206.
- H+_H + Prephenate_C10H8O6 => H2O_H2O + CO2_CO2 + Phenylpyruvate_C9H7O3 in the cytosol. Prephenate hydro-lyase (decarboxylating) (EC 4.2.1.91), encoded by peg.2793.
- H2O_H2O + 1,2-dianteisoheptadecanoyl-sn-glycerol 3-phosphate => Phosphate_HO4P + H+_H + 1,2-Dianteisoheptadecanoyl-sn-glycerol in the cytosol. anteisoheptadecanoyl-phosphatidic acid phosphatase (EC 3.1.3.4), encoded by peg.2534.
- NAD_C21H26N7O14P2 + (R)-3-Hydroxybutanoate_C4H7O3 <=> NADH_C21H27N7O14P2 + H+_H + Acetoacetate_C4H5O3 in the cytosol. (R)-3-HydroxybutanoateNAD+ oxidoreductase (EC 1.1.1.30), encoded by peg.3902.
- HMG-CoA_C27H40N7O20P3S <=> Acetyl-CoA_C23H35N7O17P3S + Acetoacetate_C4H5O3 in the cytosol. (S)-3-Hydroxy-3-methylglutaryl-CoA acetoacetate-lyase (EC 4.1.3.4), encoded by peg.1826.
- 2 Acetyl-CoA_C23H35N7O17P3S + SPRM_C10H30N4 => 2 CoA_C21H33N7O16P3S + 2 H+_H + N1,N12-Diacetylspermine_C14H32N4O2 in the cytosol. Spermidine acetyltransferase (spermine) (EC 2.3.1.57), encoded by peg.2662.
- 2 Acetyl-CoA_C23H35N7O17P3S <=> CoA_C21H33N7O16P3S + Acetoacetyl-CoA_C25H37N7O18P3S in the cytosol. Acetyl-CoAacetyl-CoA C-acetyltransferase (EC 2.3.1.9), encoded by peg.1035 or peg.2421 or peg.3288.
- H2O_H2O + NAD_C21H26N7O14P2 + Glycolaldehyde_C2H4O2 <=> NADH_C21H27N7O14P2 + 2 H+_H + Glycolate_C2H3O3 in the cytosol. glycolaldehydeNAD+ oxidoreductase, encoded by peg.3888 or peg.3991 or peg.1936 or peg.735 or peg.3801.
- NAD_C21H26N7O14P2 + Glycolate_C2H3O3 <=> NADH_C21H27N7O14P2 + Glyoxalate_C2HO3 + H+_H in the cytosol. GlycolateNAD+ oxidoreductase (EC 1.1.1.26), encoded by peg.3474.
- 4-Hydroxy-2-oxoglutarate_C5H4O6 <=> Pyruvate_C3H3O3 + Glyoxalate_C2HO3 in the cytosol. 4-Hydroxy-2-oxoglutarate glyoxylate-lyase (EC 4.1.3.16), encoded by peg.2215.
- L-Alanine_C3H7NO2 + Glyoxalate_C2HO3 <=> Pyruvate_C3H3O3 + Glycine_C2H5NO2 in the cytosol. L-Alanineglyoxylate aminotransferase (EC 2.6.1.44), encoded by peg.3258.
- H2O_H2O + Glycodeoxycholate <=> Glycine_C2H5NO2 + Deoxycholate_C24H39O4 in the cytosol. Glycodeoxycholate amidohydrolase (EC 3.5.1.24), encoded by peg.3959.
- ATP_C10H13N5O13P3 + Glycine_C2H5NO2 + 5-Phosphoribosylamine_C5H12NO7P => ADP_C10H13N5O10P2 + Phosphate_HO4P + H+_H + GAR_C7H15N2O8P in the cytosol. 5-Phospho-D-ribosylamineglycine ligase (ADP-forming), encoded by peg.654.
- 0.5 O2_O2 + Phosphate_HO4P + 2 H+_H + 2-Oxobutyrate_C4H5O3 => H2O_H2O + CO2_CO2 + Propionyl phosphate in the cytosol. rxn00734, spontaneous (no gene).
- H2O_H2O + 1,2-diisoheptadecanoyl-sn-glycerol 3-phosphate => Phosphate_HO4P + H+_H + 1,2-Diisoheptadecanoyl-sn-glycerol in the cytosol. isoheptadecanoyl-phosphatidic acid phosphatase (EC 3.1.3.4), encoded by peg.2534.
- NADP_C21H26N7O17P3 + Tetrahydrofolate_C19H21N7O6 <=> NADPH_C21H27N7O17P3 + H+_H + Dihydrofolate_C19H19N7O6 in the cytosol. 5,6,7,8-TetrahydrofolateNADP+ oxidoreductase, encoded by peg.2187.